Organism: Escherichia coli (strain SMS-3-5 / SECEC)
Category: Metabolite Pathway / Metabolic
Propagated by homology from SMP0653278

## Summary
The metabolism of 1-Acyl-sn-glycero-3-phosphoethanolamine compounds represents a tightly coordinated sequence of biosynthetic and degradative processes that connect lipid metabolism with central carbon pathways such as glycolysis. The pathway typically begins with the formation of glycerol 3-phosphate, generated through the NADPH-dependent reduction of dihydroxyacetone phosphate (DHAP) by glycerol-3-phosphate dehydrogenase, linking the lipid pathway to glycolytic intermediates. This glycerol 3-phosphate then serves as a foundational scaffold for phospholipid biosynthesis. In the first acylation step, glycerol-3-phosphate acyltransferase transfers an acyl group from a corresponding acyl-CoA (such as lauroyl-, myristoyl-, or palmitoyl-CoA) to the sn-1 position, producing a lysophosphatidic acid (LysoPA) species. A second acyl chain, typically unsaturated, is added at the sn-2 position by 1-acylglycerol-3-phosphate O-acyltransferase, forming a fully acylated phosphatidic acid (PA). This PA is then activated by CDP-diglyceride synthetase using cytidine triphosphate (CTP) to yield CDP-diacylglycerol (CDP-DG), a key intermediate in the biosynthesis of phospholipids. Through the action of phosphatidylserine synthase, L-serine is incorporated to form phosphatidylserine (PS), which is subsequently decarboxylated by phosphatidylserine decarboxylase to produce phosphatidylethanolamine (PE). This PE can then undergo N-acylation of its ethanolamine headgroup, catalyzed by phospholipase A1, which transfers an additional acyl group (often saturated) from an acyl-CoA to form 1-Acyl-sn-glycero-3-phosphoethanolamine (N-acyl-PE). At this point, the N-acyl-PE molecule may function as a membrane-associated signaling or structural lipid. However, it can also be routed back into central metabolism. Glycerophosphoryl diester phosphodiesterase hydrolyzes the compound to yield 1-acyl-sn-glycerol 3-phosphate, ethanolamine, and a proton. The liberated ethanolamine is further catabolized by ethanolamine ammonia-lyase, which converts it into acetaldehyde and ammonia. Acetaldehyde is then oxidized by acetaldehyde dehydrogenase in the presence of NAD⁺ and Coenzyme A to form acetyl-CoA, a core metabolic intermediate that feeds directly into the TCA cycle or glycolysis via the acetyl-CoA.

## References
PMID 18708504

Pathway: 1-Acyl-sn-glycero-3-phosphoethanolamine (N-C14:0) metabolism (SMP0677082)